adenosine nucleotides degradation II in Edwardsiella tarda
Subsystem of Generated by homology with MetaCyc database (JunGeng/Microbiota-D3), a genome-scale metabolic model of Edwardsiella tarda. It holds 5 reactions and 8 genes.

1. AMP phosphatase;AMP 5'-nucleotidase;AMP phosphohydrolase;5'-AMP nucleotidase (AMP-DEPHOSPHORYLATION-RXN), EC 3.1.3.5
   AMP + H2O → adenosine + phosphate  (system)
   Genes: WP_005281979.1

2. adenosine deaminase (ADENODEAMIN-RXN), EC 3.5.4.4
   adenosine + H+ + H2O → ammonium + inosine  (system)
   Genes: add

3. inosine phosphorylase (INOPHOSPHOR-RXN), EC 2.4.2.1
   inosine + phosphate ⇌ hypoxanthine + alpha-D-ribose-1-phosphate  (system)
   Genes: deoD or ppnP or WP_005287041.1
   Evidence: PMID 11337031

4. hypoxanthine hydroxylase;hypoxanthine dehydrogenase (RXN-7682), EC 1.17.1.4
   hypoxanthine + NAD+ + H2O → NADH + H+ + xanthine  (system)
   Genes: WP_005282492.1 or xdhB or WP_005294814.1

5. xanthine:NAD+ oxidoreductase;xanthine dehydrogenase (RXN0-901), EC 1.17.1.4
   NAD+ + H2O + xanthine ⇌ NADH + H+ + urate  (system)
   Genes: WP_005282492.1 or xdhB or WP_005294814.1